AGORA2 Bacillus cereus HuA3 9: Bile acid metabolism
Organism: Bacillus cereus HuA3 9
4 reactions and 27 genes.

1. 7alpha,12alpha-dihydroxy-3-oxochol-4-enoate hydro-lyase (DHOCEHL)
   7alpha,12alpha-Dihydroxy-3-oxochol-4-enoate <-> H2O + 12alpha-Hydroxy-3-oxochola-4,6-dienoate  (cytosol)
   Genes: WP_002034740.1

2. Glycodeoxycholate hydrolysis by bile salt hydrolase (EC 3.5.1.24) (GDCABSHe)
   Glycodeoxycholic Acid + H2O -> deoxycholic acid + Glycine + H+  (extracellular space)
   Genes: WP_016094685.1 or WP_002066560.1 or IGA_RS03075 or WP_016094127.1 or WP_016095977.1 or IGA_RS13195 or WP_002065260.1 or WP_016095488.1 or WP_016096535.1 or IGA_RS02450 or WP_002064514.1 or IGA_RS25015 or IGA_RS17290 or WP_002168735.1 or IGA_RS22565 or WP_002064811.1 or IGA_RS06700 or IGA_RS24835 or WP_016096521.1 or IGA_RS00565 or IGA_RS22750 or IGA_RS07620 or WP_016096324.1 or WP_016096339.1

3. rxn03289 (HC01459OR)
   3alpha,7alpha,12alpha,24-Tetrahydroxy-5beta-cholestanoyl-CoA + NAD+ <-> 3alpha,7alpha,12alpha-trihydroxy-24-oxo-5beta-cholestan-26-oyl-CoA(4-) + H+ + NADH  (cytosol)
   Genes: IGA_RS25820 or WP_002067994.1

4. Taurodeoxycholate hydrolysis by bile salt hydrolase (EC 3.5.1.24) (TDCABSHe)
   H2O + Taurodeoxycholic acid -> deoxycholic acid + Taurine  (extracellular space)
   Genes: IGA_RS03075 or WP_016094127.1 or WP_016094685.1 or WP_002066560.1 or WP_016096535.1 or IGA_RS02450 or WP_002064514.1 or IGA_RS25015 or WP_016095977.1 or IGA_RS13195 or WP_016095488.1 or WP_002065260.1 or WP_002064811.1 or IGA_RS06700 or IGA_RS24835 or WP_016096521.1 or IGA_RS17290 or WP_002168735.1 or IGA_RS22565 or IGA_RS07620 or WP_016096324.1 or WP_016096339.1 or IGA_RS00565 or IGA_RS22750

Genes: WP_002034740.1, WP_016094685.1, WP_002066560.1, IGA_RS03075, WP_016094127.1, WP_016095977.1, IGA_RS13195, WP_002065260.1, WP_016095488.1, WP_016096535.1, IGA_RS02450, WP_002064514.1, IGA_RS25015, IGA_RS17290, WP_002168735.1, IGA_RS22565, WP_002064811.1, IGA_RS06700, IGA_RS24835, WP_016096521.1, IGA_RS00565, IGA_RS22750, IGA_RS07620, WP_016096324.1, WP_016096339.1, IGA_RS25820, WP_002067994.1